One subsystem of Lactobacillus paracasei strain B3 (Tjmoutinho/Lactobacillus), a genome-scale metabolic model of Lacticaseibacillus paracasei: 15 reactions and 16 genes.
The model file names no subsystems; reactions are grouped by the subsystem or pathway that their identifiers have in BiGG, VMH, KEGG or MetaCyc, so a group may be only a fragment of its pathway.

1. 5-Amino-2-oxopentanoate:2-oxoglutarate aminotransferase, EC 2.6.1.9
   2-Oxoglutarate + L-histidinol-phosphate <-> L-Glutamate + imidazole acetol-phosphate  (cytosol)
   Genes: 1597_._134_._peg_._3177 or 1597_._134_._peg_._3187

2. N-Formyl-L-glutamate amidohydrolase, EC 3.5.1.68
   H2O + N-Formyl-L-glutamate <-> L-Glutamate + Formate  (cytosol)
   Genes: 1597_._134_._peg_._350

3. N-Formimino-L-glutamate formiminohydrolase, EC 3.5.3.8
   L-Glutamate + Formamide -> H2O + N-Formimino-L-glutamate  (cytosol)
   Genes: 1597_._134_._peg_._150

4. 5-Formiminotetrahydrofolate:L-glutamate N-formiminotransferase, EC 2.1.2.5
   L-Glutamate + 5-Formiminotetrahydrofolate <-> Tetrahydrofolate + N-Formimino-L-glutamate  (cytosol)
   Genes: 1597_._134_._peg_._277

5. N-Formyl-L-aspartate amidohydrolase, EC 3.5.1.15, 3.5.1.8
   H2O + N-Formyl-L-aspartate <-> L-Aspartate + Formate  (cytosol)
   Genes: 1597_._134_._peg_._2894

6. 1-(5-phospho-D-ribosyl)-ATP:diphosphate phospho-alpha-D-ribosyl-transferase, EC 2.4.2.17
   ATP + PRPP -> PPi + H+ + Phosphoribosyl-ATP  (cytosol)
   Genes: 1597_._134_._peg_._3186

7. Phosphoribosyl-ATP pyrophosphohydrolase, EC 3.6.1.31
   H2O + Phosphoribosyl-ATP -> PPi + 2 H+ + Phosphoribosyl-AMP  (cytosol)
   Genes: 1597_._134_._peg_._3178 and 1597_._134_._peg_._3179

8. 1-(5-phospho-D-ribosyl)-AMP 1,6-hydrolase, EC 3.5.4.19
   H2O + Phosphoribosyl-AMP <-> phosphoribosylformiminoaicar-phosphate  (cytosol)
   Genes: 1597_._134_._peg_._3178 and 1597_._134_._peg_._3179

9. N-(5'-Phospho-D-ribosylformimino)-5-amino-1- (5''-phospho-D-ribosyl)-4-imidazolecarboxamide ketol-isomerase, EC 5.3.1.16
   H+ + phosphoribosylformiminoaicar-phosphate <-> phosphoribulosylformimino-AICAR-phosphate  (cytosol)
   Genes: 1597_._134_._peg_._3181

10. Imidazole-glycerol-3-phosphate synthase, EC 2.4.2.-, 4.1.3.-, 4.3.2.10
   L-Glutamine + phosphoribulosylformimino-AICAR-phosphate -> L-Glutamate + 2 H+ + D-erythro-imidazol-glycerol-phosphate + AICAR  (cytosol)
   Genes: 1597_._134_._peg_._3180

11. D-erythro-1-(Imidazol-4-yl)glycerol 3-phosphate hydro-lyase, EC 4.2.1.19
   D-erythro-imidazol-glycerol-phosphate -> H2O + imidazole acetol-phosphate  (cytosol)
   Genes: 1597_._134_._peg_._3183 or 1597_._134_._peg_._2630

12. L-Histidinol-phosphate phosphohydrolase, EC 3.1.3.15
   H2O + L-histidinol-phosphate -> Phosphate + L-Histidinol  (cytosol)
   Genes: 1597_._134_._peg_._2784

13. L-Histidinol:NAD+ oxidoreductase, EC 1.1.1.23
   NAD + L-Histidinol <-> NADH + H+ + L-Histidinal  (cytosol)
   Genes: 1597_._134_._peg_._3184 or 1597_._134_._peg_._3184

14. L-Histidinal:NAD+ oxidoreductase, EC 1.1.1.23
   H2O + NAD + L-Histidinal -> NADH + 2 H+ + L-Histidine  (cytosol)
   Genes: 1597_._134_._peg_._3184 or 1597_._134_._peg_._3184

15. beta-Alanyl-N(pai)-methyl-L-histidine hydrolase, EC 3.4.13.20, 3.4.13.5
   H2O + Anserine <-> beta-Alanine + 1-Methylhistidine  (cytosol)
   Genes: 1597_._134_._peg_._999

Genes: 1597_._134_._peg_._3177, 1597_._134_._peg_._3187, 1597_._134_._peg_._3186, 1597_._134_._peg_._2784, 1597_._134_._peg_._3184, 1597_._134_._peg_._350, 1597_._134_._peg_._3178, 1597_._134_._peg_._3179, 1597_._134_._peg_._999, 1597_._134_._peg_._3181, 1597_._134_._peg_._2894, 1597_._134_._peg_._3180, 1597_._134_._peg_._150, 1597_._134_._peg_._3183, 1597_._134_._peg_._2630, 1597_._134_._peg_._277

Subsystem: Histidine metabolism